# Terpenoid backbone biosynthesis - Lactobacillus amylovorus GRL1118
KEGG pathway lay00900
Organism: Lactobacillus amylovorus GRL1118 (Prokaryotes > Bacteria > Bacilli > Lactobacillus)
Genes are placed on KEGG's reference pathway by orthology. The organism may not use every step.
Class: Metabolism > Metabolism of terpenoids and polyketides

C10-C20 isoprenoid biosynthesis, bacteria (module M00364, complete in this genome)
1. Dimethylallyl diphosphate + Isopentenyl diphosphate => Geranyl diphosphate. Dimethylallyl diphosphate + Isopentenyl diphosphate <=> Diphosphate + Geranyl diphosphate (R01658, EC 2.5.1.1). Catalysed by geranylgeranyl diphosphate synthase, type II: LAB52_06845.
2. Geranyl diphosphate + Isopentenyl diphosphate => trans,trans-Farnesyl diphosphate. Geranyl diphosphate + Isopentenyl diphosphate <=> Diphosphate + trans,trans-Farnesyl diphosphate (R02003, EC 2.5.1.10). Catalysed by geranylgeranyl diphosphate synthase, type II: LAB52_06845.
3. trans,trans-Farnesyl diphosphate + Isopentenyl diphosphate => Geranylgeranyl diphosphate. trans,trans-Farnesyl diphosphate + Isopentenyl diphosphate <=> Diphosphate + Geranylgeranyl diphosphate (R02061, EC 2.5.1.29). Catalysed by geranylgeranyl diphosphate synthase, type II: LAB52_06845.

C5 isoprenoid biosynthesis, mevalonate pathway (module M00095, partly present)
1. Acetyl-CoA <=> Acetoacetyl-CoA. 2 Acetyl-CoA <=> CoA + Acetoacetyl-CoA (R00238, EC 2.3.1.9). Catalysed by acetyl-CoA C-acetyltransferase: LAB52_03095.
2. Acetoacetyl-CoA + Acetyl-CoA => (S)-3-Hydroxy-3-methylglutaryl-CoA. (S)-3-Hydroxy-3-methylglutaryl-CoA + CoA <=> Acetyl-CoA + H2O + Acetoacetyl-CoA (R01978, EC 2.3.3.10). Catalysed by hydroxymethylglutaryl-CoA synthase: LAB52_03105.
3. (S)-3-Hydroxy-3-methylglutaryl-CoA => (R)-Mevalonate. Reaction R02082. No gene is listed for this step.
4. (R)-Mevalonate => (R)-5-Phosphomevalonate. ATP + (R)-Mevalonate <=> ADP + (R)-5-Phosphomevalonate (R02245, EC 2.7.1.36). Catalysed by mevalonate kinase: LAB52_05950.
5. (R)-5-Phosphomevalonate => (R)-5-Diphosphomevalonate. ATP + (R)-5-Phosphomevalonate <=> ADP + (R)-5-Diphosphomevalonate (R03245, EC 2.7.4.2). Catalysed by phosphomevalonate kinase: LAB52_05960.
6. (R)-5-Diphosphomevalonate => Isopentenyl diphosphate. ATP + (R)-5-Diphosphomevalonate <=> ADP + Orthophosphate + Isopentenyl diphosphate + CO2 (R01121, EC 4.1.1.33). Catalysed by diphosphomevalonate decarboxylase: LAB52_05955.
7. Isopentenyl diphosphate <=> Dimethylallyl diphosphate (R01123, EC 5.3.3.2). Catalysed by isopentenyl-diphosphate Delta-isomerase: LAB52_05965.

Further reactions
  (S)-3-Hydroxy-3-methylglutaryl-CoA <=> (R)-Mevalonate. (R)-Mevalonate + CoA + 2 NAD+ <=> (S)-3-Hydroxy-3-methylglutaryl-CoA + 2 NADH + 2 H+ (R02081, EC 1.1.1.88). Catalysed by hydroxymethylglutaryl-CoA reductase: LAB52_03100.
  D-Glyceraldehyde 3-phosphate + Pyruvate <=> 1-Deoxy-D-xylulose 5-phosphate. Pyruvate + D-Glyceraldehyde 3-phosphate <=> 1-Deoxy-D-xylulose 5-phosphate + CO2 (R05636, EC 2.2.1.7). Catalysed by 1-deoxy-D-xylulose-5-phosphate synthase: LAB52_01725.
  trans,trans-Farnesyl diphosphate => di-trans,poly-cis-Undecaprenyl diphosphate. trans,trans-Farnesyl diphosphate + 8 Isopentenyl diphosphate <=> di-trans,poly-cis-Undecaprenyl diphosphate + 8 Diphosphate (R06447, EC 2.5.1.31). Catalysed by undecaprenyl diphosphate synthase: LAB52_06480.

Modules complete in this genome
  C10-C20 isoprenoid biosynthesis, bacteria (M00364)
